Lysine biosynthesis in Alicycliphilus denitrificans
Subsystem of 179636.0 (lanl/friendlyNets), a genome-scale metabolic model of Alicycliphilus denitrificans. It holds 14 reactions and 16 genes.
The model file names no subsystems; reactions are grouped by the subsystem or pathway that their identifiers have in BiGG, VMH, KEGG or MetaCyc, so a group may be only a fragment of its pathway.

1. L-2-Aminoadipate:2-oxoglutarate aminotransferase, EC 2.6.1.39
   L-2-Aminoadipate + 2-Oxoglutarate <-> 2-Oxoadipate + L-Glutamate  (cytosol)
   Genes: QKD45657.1

2. N-Succinyl-L-2,6-diaminoheptanedioate:2-oxoglutarate amino-transferase, EC 2.6.1.17
   N-Succinyl-L-2,6-diaminopimelate + 2-Oxoglutarate <-> N-Succinyl-L-2-amino-6-oxopimelate + L-Glutamate  (cytosol)
   Genes: QKD44202.1

3. N-Succinyl-LL-2,6-diaminoheptanedioate amidohydrolase, EC 3.5.1.18
   H2O + N-Succinyl-L-2,6-diaminopimelate <-> Succinate + LL-2,6-Diaminopimelate  (cytosol)
   Genes: QKD44205.1 or QKD46180.1

4. LL-2,6-Diaminoheptanedioate 2-epimerase, EC 5.1.1.7
   LL-2,6-Diaminopimelate <-> meso-2,6-Diaminopimelate  (cytosol)
   Genes: QKD45513.1

5. UDP-N-acetylmuramoyl-L-alanyl-D-glutamate:(L)-meso-2,6-diaminoheptanedioate gamma-ligase (ADP-forming), EC 6.3.2.13
   UDP-N-acetylmuramoyl-L-alanyl-D-glutamate + ATP + meso-2,6-Diaminopimelate -> ADP + Phosphate + H+ + UDP-N-acetylmuramoyl-L-alanyl-D-gamma-glutamyl-meso-2-6-diaminopimelate  (cytosol)
   Genes: QKD45490.1

6. UDP-N-acetylmuramoyl-L-alanyl-D-glutamyl-meso-2,6-diaminoheptanedioate:D-alanyl-D-alanine ligase(ADP-forming), EC 6.3.2.10, 6.3.2.15
   ATP + Ala-Ala + UDP-N-acetylmuramoyl-L-alanyl-D-gamma-glutamyl-meso-2-6-diaminopimelate -> ADP + Phosphate + H+ + UDP-N-acetylmuramoyl-L-alanyl-D-glutamyl-6-carboxy-L-lysyl-D-alanyl- D-alanine  (cytosol)
   Genes: QKD45489.1

7. meso-2,6-diaminoheptanedioate:NADP+ oxidoreductase (deaminating), EC 1.4.1.16
   H2O + NADP + meso-2,6-Diaminopimelate <-> L-2-Amino-6-oxopimelate + NADPH + NH3 + H+  (cytosol)
   Genes: QKD43518.1

8. rxn03012, EC 3.5.99.-
   L-2-Amino-6-oxopimelate -> H2O + H+ + tetrahydrodipicolinate  (cytosol)

9. Succinyl-CoA:2,3,4,5-tetrahydropyridine-2,6-dicarboxylate N-succinyltransferase, EC 2.3.1.117
   tetrahydrodipicolinate + H2O + Succinyl-CoA -> CoA + N-Succinyl-L-2-amino-6-oxopimelate  (cytosol)
   Genes: QKD44203.1

10. 2,3,4,5-Tetrahydrodipicolinate:NADP+ oxidoreductase, EC 1.3.1.26
   NADP + tetrahydrodipicolinate <-> NADPH + H+ + Dihydrodipicolinate  (cytosol)
   Genes: QKD45922.1

11. 2,3,4,5-tetrahydrodipicolinate:NADP+ 4-oxidoreductase
   H2O + NADP + tetrahydrodipicolinate <-> NADPH + H+ + (2S,4S)-4-Hydroxy-2,3,4,5-tetrahydrodipicolinate  (cytosol)
   Genes: QKD45922.1

12. L-aspartate-4-semialdehyde hydro-lyase [adding pyruvate and cyclizing; (2S,4S)-4-hydroxy-2,3,4,5-tetrahydrodipicolinate-forming], EC 4.3.3.7
   Pyruvate + L-Aspartate4-semialdehyde <-> (2S,4S)-4-Hydroxy-2,3,4,5-tetrahydrodipicolinate + H2O + H+  (cytosol)
   Genes: QKD45141.1 or QKD45320.1 or QKD43225.1 or QKD44040.1

13. 2,3,4,5-tetrahydrodipicolinate:NAD+ 4-oxidoreductase, EC 1.17.1.8
   H2O + NAD + tetrahydrodipicolinate <-> NADH + H+ + (2S,4S)-4-Hydroxy-2,3,4,5-tetrahydrodipicolinate  (cytosol)
   Genes: QKD45922.1

14. meso-2,6-diaminoheptanedioate carboxy-lyase (L-lysine-forming), EC 4.1.1.20
   H+ + meso-2,6-Diaminopimelate -> CO2 + L-Lysine  (cytosol)
   Genes: QKD42977.1 or QKD42907.1